Pathway: Biosynthesis of nucleotide sugars - Leptospirillum ferrooxidans
KEGG pathway lfc01250
Organism: Leptospirillum ferrooxidans (Prokaryotes > Bacteria > Nitrospirota > Leptospirillum)
The steps and any description are KEGG's general ones. This genome's genes are matched to them by orthology.
Class: Pathway map

## UDP-MurNAc biosynthesis, Fru-6P => UDP-MurNAc (module M00995, complete in this genome)
1. D-Fructose 6-phosphate => D-Glucosamine 6-phosphate. L-Glutamine + D-Fructose 6-phosphate <=> L-Glutamate + D-Glucosamine 6-phosphate (R00768, EC 2.6.1.16). Catalysed by glutamine---fructose-6-phosphate transaminase (isomerizing): LFE_2225.
2. D-Glucosamine 6-phosphate => alpha-D-Glucosamine 1-phosphate. alpha-D-Glucosamine 1-phosphate <=> D-Glucosamine 6-phosphate (R02060, EC 5.4.2.10). Catalysed by phosphoglucosamine mutase: LFE_0511.
3. alpha-D-Glucosamine 1-phosphate => N-Acetyl-alpha-D-glucosamine 1-phosphate. Acetyl-CoA + alpha-D-Glucosamine 1-phosphate <=> CoA + N-Acetyl-alpha-D-glucosamine 1-phosphate (R05332, EC 2.3.1.157). Catalysed by bifunctional UDP-N-acetylglucosamine pyrophosphorylase / glucosamine-1-phosphate N-acetyltransferase: LFE_1888.
4. N-Acetyl-alpha-D-glucosamine 1-phosphate => UDP-N-acetyl-alpha-D-glucosamine. UTP + N-Acetyl-alpha-D-glucosamine 1-phosphate <=> Diphosphate + UDP-N-acetyl-alpha-D-glucosamine (R00416, EC 2.7.7.23). Catalysed by bifunctional UDP-N-acetylglucosamine pyrophosphorylase / glucosamine-1-phosphate N-acetyltransferase: LFE_1888.
5. UDP-N-acetyl-alpha-D-glucosamine => UDP-N-acetyl-3-(1-carboxyvinyl)-D-glucosamine. Phosphoenolpyruvate + UDP-N-acetyl-alpha-D-glucosamine <=> UDP-N-acetyl-3-(1-carboxyvinyl)-D-glucosamine + Orthophosphate (R00660, EC 2.5.1.7). Catalysed by UDP-N-acetylglucosamine 1-carboxyvinyltransferase: LFE_2031.
6. UDP-N-acetyl-3-(1-carboxyvinyl)-D-glucosamine => UDP-N-acetylmuramate. UDP-N-acetylmuramate + NAD+ <=> UDP-N-acetyl-3-(1-carboxyvinyl)-D-glucosamine + NADH + H+ (R03191, EC 1.3.1.98). Catalysed by UDP-N-acetylmuramate dehydrogenase: LFE_1785. Alternatively: UDP-N-acetylmuramate + NADP+ <=> UDP-N-acetyl-3-(1-carboxyvinyl)-D-glucosamine + NADPH + H+ (R03192, EC 1.3.1.98). Catalysed by UDP-N-acetylmuramate dehydrogenase: LFE_1785.

## ADP-LDmanHep biosynthesis, sedoheptulose-7P => ADP-LDmanHep (module M00064, complete in this genome)
1. Sedoheptulose 7-phosphate <=> D-glycero-beta-D-manno-Heptose 7-phosphate (R05645, EC 5.3.1.28). Catalysed by D-sedoheptulose 7-phosphate isomerase: LFE_2343.
2. D-glycero-beta-D-manno-Heptose 7-phosphate => D-glycero-beta-D-manno-Heptose 1,7-bisphosphate. ATP + D-glycero-beta-D-manno-Heptose 7-phosphate <=> ADP + D-glycero-beta-D-manno-Heptose 1,7-bisphosphate (R05646, EC 2.7.1.167). Catalysed by D-glycero-beta-D-manno-heptose-7-phosphate kinase: pfkB (LFE_0748).
3. D-glycero-beta-D-manno-Heptose 1,7-bisphosphate => D-glycero-beta-D-manno-Heptose 1-phosphate. D-glycero-beta-D-manno-Heptose 1,7-bisphosphate + H2O <=> D-glycero-beta-D-manno-Heptose 1-phosphate + Orthophosphate (R05647, EC 3.1.3.82). Catalysed by D-glycero-D-manno-heptose 1,7-bisphosphate phosphatase: LFE_1428.
4. D-glycero-beta-D-manno-Heptose 1-phosphate => ADP-D-glycero-beta-D-manno-heptose. ATP + D-glycero-beta-D-manno-Heptose 1-phosphate <=> Diphosphate + ADP-D-glycero-beta-D-manno-heptose (R05644, EC 2.7.7.70). Catalysed by D-glycero-beta-D-manno-heptose 1-phosphate adenylyltransferase: LFE_2344.
5. ADP-D-glycero-beta-D-manno-heptose <=> ADP-L-glycero-beta-D-manno-heptose (R05176, EC 5.1.3.20). Catalysed by ADP-L-glycero-D-manno-heptose 6-epimerase: LFE_0919.

## CMP-KDO biosynthesis, ribulose-5P => CMP-KDO (module M00063, complete in this genome)
1. D-Ribulose 5-phosphate => D-Arabinose 5-phosphate. D-Arabinose 5-phosphate <=> D-Ribulose 5-phosphate (R01530, EC 5.3.1.13). Catalysed by arabinose-5-phosphate isomerase: LFE_0752.
2. D-Arabinose 5-phosphate => 3-Deoxy-D-manno-octulosonate 8-phosphate. 3-Deoxy-D-manno-octulosonate 8-phosphate + Orthophosphate <=> Phosphoenolpyruvate + D-Arabinose 5-phosphate + H2O (R03254, EC 2.5.1.55). Catalysed by 2-dehydro-3-deoxyphosphooctonate aldolase (KDO 8-P synthase): LFE_0751.
3. 3-Deoxy-D-manno-octulosonate 8-phosphate => 3-Deoxy-D-manno-octulosonate. 3-Deoxy-D-manno-octulosonate 8-phosphate + H2O <=> 3-Deoxy-D-manno-octulosonate + Orthophosphate (R03350, EC 3.1.3.45). Catalysed by 3-deoxy-D-manno-octulosonate 8-phosphate phosphatase (KDO 8-P phosphatase): LFE_0753.
4. 3-Deoxy-D-manno-octulosonate => CMP-3-deoxy-D-manno-octulosonate. CTP + 3-Deoxy-D-manno-octulosonate <=> Diphosphate + CMP-3-deoxy-D-manno-octulosonate (R03351, EC 2.7.7.38). Catalysed by 3-deoxy-manno-octulosonate cytidylyltransferase (CMP-KDO synthetase): LFE_0749.

## dTDP-L-Rha biosynthesis, Glc-1P => dTDP-L-Rha (module M00793, complete in this genome)
1. D-Glucose 1-phosphate => dTDP-glucose. dTTP + D-Glucose 1-phosphate <=> Diphosphate + dTDP-glucose (R02328, EC 2.7.7.24). Catalysed by glucose-1-phosphate thymidylyltransferase: LFE_0803.
2. dTDP-glucose => dTDP-4-oxo-6-deoxy-D-glucose. dTDP-glucose <=> dTDP-4-oxo-6-deoxy-D-glucose + H2O (R06513, EC 4.2.1.46). Catalysed by dTDP-glucose 4,6-dehydratase: LFE_0802.
3. dTDP-4-oxo-6-deoxy-D-glucose <=> dTDP-4-dehydro-beta-L-rhamnose (R06514, EC 5.1.3.13). Catalysed by dTDP-4-dehydrorhamnose 3,5-epimerase: LFE_0804, LFE_1343, LFE_1345.
4. dTDP-4-dehydro-beta-L-rhamnose => dTDP-L-rhamnose. dTDP-L-rhamnose + NADP+ <=> dTDP-4-dehydro-beta-L-rhamnose + NADPH + H+ (R02777, EC 1.1.1.133). Catalysed by dTDP-4-dehydrorhamnose reductase: LFE_0913, LFE_1342.

## UDP-Glc biosynthesis, Glc => UDP-Glc (module M00549, complete in this genome)
1. alpha-D-Glucose => alpha-D-Glucose 6-phosphate. ATP + alpha-D-Glucose <=> ADP + alpha-D-Glucose 6-phosphate (R01786, EC 2.7.1.2). Catalysed by glucokinase: LFE_0834.
2. alpha-D-Glucose 6-phosphate => D-Glucose 1-phosphate. D-Glucose 1-phosphate <=> alpha-D-Glucose 6-phosphate (R00959, EC 5.4.2.2). Catalysed by phosphoglucomutase: LFE_1817; phosphomannomutase / phosphoglucomutase: LFE_1649.
3. D-Glucose 1-phosphate => UDP-glucose. UTP + D-Glucose 1-phosphate <=> Diphosphate + UDP-glucose (R00289, EC 2.7.7.9). Catalysed by UTP--glucose-1-phosphate uridylyltransferase: galU (LFE_0193).

## GDP-Man biosynthesis, Fru-6P => GDP-Man (module M01000, complete in this genome)
1. D-Fructose 6-phosphate <=> D-Mannose 6-phosphate. D-Mannose 6-phosphate <=> D-Fructose 6-phosphate (R00772, EC 5.3.1.8). Catalysed by mannose-1-phosphate guanylyltransferase / mannose-6-phosphate isomerase: LFE_1648.
2. D-Mannose 6-phosphate <=> D-Mannose 1-phosphate (R01818, EC 5.4.2.8). Catalysed by phosphomannomutase / phosphoglucomutase: LFE_1649.
3. D-Mannose 1-phosphate => GDP-mannose. GTP + D-Mannose 1-phosphate <=> Diphosphate + GDP-mannose (R00885, EC 2.7.7.13). Catalysed by mannose-1-phosphate guanylyltransferase: LFE_2351; mannose-1-phosphate guanylyltransferase / mannose-6-phosphate isomerase: LFE_1648.

## UDP-Galf biosynthesis, UDP-Glc => UDP-Galf (module M01004, complete in this genome)
1. UDP-glucose <=> UDP-alpha-D-galactose (R00291, EC 5.1.3.2). Catalysed by UDP-glucose 4-epimerase: epsS (LFE_0945), LFE_1704.
2. UDP-alpha-D-galactose <=> UDP-alpha-D-galactofuranose (R00505, EC 5.4.99.9). Catalysed by UDP-galactopyranose mutase: LFE_2244.

## UDP-GalNAcA biosynthesis, UDP-GlcNAc => UDP-GalNAcA (module M01036, partly present)
1. UDP-N-acetyl-alpha-D-glucosamine => UDP-N-acetyl-2-amino-2-deoxy-D-glucuronate. UDP-N-acetyl-alpha-D-glucosamine + 2 NAD+ + H2O <=> UDP-N-acetyl-2-amino-2-deoxy-D-glucuronate + 2 NADH + 2 H+ (R00421, EC 1.1.1.136). Catalysed by UDP-N-acetyl-D-glucosamine dehydrogenase: LFE_2226.
2. UDP-N-acetyl-2-amino-2-deoxy-D-glucuronate <=> UDP-N-acetyl-D-galactosaminuronic acid (R08706, EC 5.1.3.45). Catalysed by UDP-N-acetylglucosamine/UDP-N-acetyl-alpha-D-glucosaminouronate 4-epimerase: LFE_2227.
3. From the substrate of step 1: UDP-N-acetyl-alpha-D-glucosamine <=> UDP-N-acetyl-D-galactosamine (R00418, EC 5.1.3.7). Catalysed by UDP-N-acetylglucosamine/UDP-N-acetyl-alpha-D-glucosaminouronate 4-epimerase: LFE_2227.
4. UDP-N-acetyl-D-galactosamine => UDP-N-acetyl-D-galactosaminuronic acid. Reaction R06894. No gene is listed for this step.

## GDP-DDmanHep biosynthesis, sedoheptulose-7P => GDP-DDmanHep (module M01028, partly present)
1. Sedoheptulose 7-phosphate <=> D-glycero-alpha-D-manno-Heptose 7-phosphate (R09769, EC 5.3.1.28). Catalysed by D-sedoheptulose 7-phosphate isomerase: LFE_2343.
2. D-glycero-alpha-D-manno-Heptose 7-phosphate => D-glycero-alpha-D-manno-Heptose 1,7-bisphosphate. Reaction R09770. No gene is listed for this step.
3. D-glycero-alpha-D-manno-Heptose 1,7-bisphosphate => D-glycero-alpha-D-manno-Heptose 1-phosphate. D-glycero-alpha-D-manno-Heptose 1,7-bisphosphate + H2O <=> D-glycero-alpha-D-manno-Heptose 1-phosphate + Orthophosphate (R09771, EC 3.1.3.83). Catalysed by D-glycero-D-manno-heptose 1,7-bisphosphate phosphatase: LFE_1428.
4. D-glycero-alpha-D-manno-Heptose 1-phosphate => GDP-D-glycero-alpha-D-manno-heptose. Reaction R09772. No gene is listed for this step.

## UDP-Xyl/L-Ara biosynthesis, UDP-Glc => UDP-Xyl => UDP-L-Ala (module M00997, partly present)
1. UDP-glucose => UDP-glucuronate. UDP-glucose + H2O + 2 NAD+ <=> UDP-glucuronate + 2 NADH + 2 H+ (R00286, EC 1.1.1.22). Catalysed by UDPglucose 6-dehydrogenase: LFE_1041.
2. UDP-glucuronate => UDP-D-xylose. UDP-glucuronate <=> UDP-D-xylose + CO2 (R01384, EC 4.1.1.35). Catalysed by UDP-glucuronate decarboxylase: LFE_1043.
3. UDP-D-xylose <=> UDP-L-arabinose. Reaction R01473. No gene is listed for this step.

## UDP-MurNAc biosynthesis, anhMurNAc => UDP-MurNAc (module M00996, partly present)
1. 1,6-Anhydro-N-acetyl-beta-muramate => N-Acetylmuramic acid 6-phosphate. ATP + 1,6-Anhydro-N-acetyl-beta-muramate + H2O <=> ADP + N-Acetylmuramic acid 6-phosphate (R12755, EC 2.7.1.170). Catalysed by anhydro-N-acetylmuramic acid kinase: LFE_2350.
2. N-Acetylmuramic acid 6-phosphate => N-Acetylmuramate. Reaction R11785. No gene is listed for this step.
3. N-Acetylmuramate => N-Acetylmuramic acid alpha-1-phosphate. N-Acetylmuramate + ATP <=> N-Acetylmuramic acid alpha-1-phosphate + ADP (R11024, EC 2.7.1.221). Catalysed by N-acetylmuramate 1-kinase: LFE_2352.
4. N-Acetylmuramic acid alpha-1-phosphate => UDP-N-acetylmuramate. Reaction R11025. No gene is listed for this step.

## Further reactions
- D-Glucose 1-phosphate => CDP-glucose. CTP + D-Glucose 1-phosphate <=> Diphosphate + CDP-glucose (R00956, EC 2.7.7.33). Catalysed by glucose-1-phosphate cytidylyltransferase: LFE_1324.
- alpha-D-Galactose 1-phosphate => UDP-alpha-D-galactose. UDP-glucose + alpha-D-Galactose 1-phosphate <=> D-Glucose 1-phosphate + UDP-alpha-D-galactose (R00955, EC 2.7.7.12). Catalysed by UDPglucose--hexose-1-phosphate uridylyltransferase: LFE_2206.
- D-Glucose 1-phosphate => ADP-glucose. ATP + D-Glucose 1-phosphate <=> Diphosphate + ADP-glucose (R00948, EC 2.7.7.27). Catalysed by glucose-1-phosphate adenylyltransferase: LFE_2203.
- alpha-D-Glucose 6-phosphate <=> D-Fructose 6-phosphate (R13199, EC 5.3.1.9). Catalysed by glucose-6-phosphate isomerase: LFE_0175.
- UDP-L-arabinose <=> UDP-L-arabinofuranose (R09009, EC 5.4.99.9). Catalysed by UDP-galactopyranose mutase: LFE_2244.
- N-Acetyl-D-glucosamine => N-Acetyl-alpha-D-glucosamine 1-phosphate. N-Acetyl-D-glucosamine + ATP <=> N-Acetyl-alpha-D-glucosamine 1-phosphate + ADP (R08968, EC 2.7.1.162, 2.7.1.-). Catalysed by N-acetylmuramate 1-kinase: LFE_2352.

## Modules complete in this genome
- CMP-KDO biosynthesis, ribulose-5P => CMP-KDO (M00063)
- ADP-LDmanHep biosynthesis, sedoheptulose-7P => ADP-LDmanHep (M00064)
- UDP-Glc biosynthesis, Glc => UDP-Glc (M00549)
- dTDP-L-Rha biosynthesis, Glc-1P => dTDP-L-Rha (M00793)
- UDP-GlcNAc biosynthesis, prokaryotes, Fru-6P => UDP-GlcNAc (M00909)
- UDP-MurNAc biosynthesis, Fru-6P => UDP-MurNAc (M00995)
- UDP-Galf biosynthesis, UDP-Glc => UDP-Galf (M01004)
- GDP-Man biosynthesis, Fru-6P => GDP-Man (M01000)
